modelSCE_Insulin (edkerk/pcSecYeastSpecies): Reactions with no subsystem (part 54 of 132)
Organism: Saccharomyces cerevisiae S288C
21258 reactions and 874 genes.

10252. r_YOR323C_subunit_degradation
   592 H2O + 592 ATP + YOR323C_subunit → 592 H+ + 592 phosphate + 29 L-glutamate + 7 L-methionine + 44 L-alanine + 15 L-glutamine + 592 ADP + 37 L-aspartate + 34 L-glycine + 15 L-arginine + 20 L-asparagine + 29 L-serine + 3 L-cysteine + 9 L-histidine + 33 L-isoleucine + 9 L-proline + 28 L-threonine + 3 L-tryptophan + 11 L-tyrosine + 44 L-leucine + 39 L-lysine + 15 L-phenylalanine + 33 L-valine  (cytoplasm)

10253. r_YOR334W_subunit_degradation
   611 H2O + 611 ATP + YOR334W_subunit → 611 H+ + 611 phosphate + 23 L-glutamate + 14 L-methionine + 20 L-alanine + 12 L-glutamine + 611 ADP + 24 L-aspartate + 8 L-glycine + 21 L-arginine + 39 L-asparagine + 50 L-serine + 6 L-cysteine + 5 L-histidine + 38 L-isoleucine + 14 L-proline + 30 L-threonine + 6 L-tryptophan + 16 L-tyrosine + 58 L-leucine + 44 L-lysine + 22 L-phenylalanine + 21 L-valine  (cytoplasm)

10254. r_YOR374W_subunit_degradation
   674 H2O + 674 ATP + YOR374W_subunit → 674 H+ + 674 phosphate + 33 L-glutamate + 9 L-methionine + 43 L-alanine + 16 L-glutamine + 674 ADP + 26 L-aspartate + 45 L-glycine + 18 L-arginine + 27 L-asparagine + 37 L-serine + 5 L-cysteine + 8 L-histidine + 43 L-isoleucine + 21 L-proline + 30 L-threonine + 5 L-tryptophan + 18 L-tyrosine + 36 L-leucine + 38 L-lysine + 23 L-phenylalanine + 39 L-valine  (cytoplasm)

10255. r_YOR375C_subunit_degradation
   590 H2O + 590 ATP + YOR375C_subunit → 590 H+ + 590 phosphate + 36 L-glutamate + 9 L-methionine + 35 L-alanine + 21 L-glutamine + 590 ADP + 17 L-aspartate + 48 L-glycine + 19 L-arginine + 20 L-asparagine + 38 L-serine + 6 L-cysteine + 4 L-histidine + 29 L-isoleucine + 15 L-proline + 22 L-threonine + 6 L-tryptophan + 19 L-tyrosine + 28 L-leucine + 28 L-lysine + 18 L-phenylalanine + 37 L-valine  (cytoplasm)

10256. r_YOR381W_SP_degradation
   26 H2O + 26 ATP + YOR381W_sp → 26 H+ + 26 phosphate + L-methionine + 2 L-alanine + 26 ADP + 2 L-glycine + 3 L-serine + 3 L-cysteine + L-isoleucine + L-tryptophan + L-tyrosine + 5 L-leucine + L-valine  (cytoplasm)

10257. r_YOR384W_SP_degradation
   24 H2O + 24 ATP + YOR384W_sp → 24 H+ + 24 phosphate + L-methionine + 3 L-alanine + 24 ADP + L-glycine + L-arginine + L-serine + L-proline + L-tyrosine + 7 L-leucine + L-phenylalanine + 2 L-valine  (cytoplasm)

10258. r_YPL015C_subunit_degradation
   464 H2O + 464 ATP + YPL015C_subunit → 464 H+ + 464 phosphate + 27 L-glutamate + 6 L-methionine + 22 L-alanine + 15 L-glutamine + 464 ADP + 26 L-aspartate + 21 L-glycine + 11 L-arginine + 12 L-asparagine + 29 L-serine + 7 L-cysteine + 12 L-histidine + 16 L-isoleucine + 20 L-proline + 14 L-threonine + 3 L-tryptophan + 9 L-tyrosine + 34 L-leucine + 30 L-lysine + 19 L-phenylalanine + 25 L-valine  (cytoplasm)

10259. r_YPL040C_subunit_degradation
   1302 H2O + 1302 ATP + YPL040C_subunit → 1302 H+ + 1302 phosphate + 67 L-glutamate + 16 L-methionine + 42 L-alanine + 49 L-glutamine + 1302 ADP + 52 L-aspartate + 47 L-glycine + 46 L-arginine + 51 L-asparagine + 79 L-serine + 14 L-cysteine + 34 L-histidine + 72 L-isoleucine + 41 L-proline + 52 L-threonine + 18 L-tryptophan + 42 L-tyrosine + 119 L-leucine + 79 L-lysine + 38 L-phenylalanine + 45 L-valine  (cytoplasm)

10260. r_YPL053C_SP_degradation
   27 H2O + 27 ATP + YPL053C_sp → 27 H+ + 27 phosphate + L-methionine + L-alanine + 27 ADP + L-arginine + 2 L-serine + L-histidine + 2 L-isoleucine + 5 L-leucine + 2 L-lysine + 3 L-phenylalanine + 3 L-valine  (cytoplasm)

10261. r_YPL057C_SP_degradation
   27 H2O + 27 ATP + YPL057C_sp → 27 H+ + 27 phosphate + L-glutamate + L-methionine + 27 ADP + L-arginine + L-asparagine + L-serine + L-cysteine + 4 L-isoleucine + 2 L-tyrosine + 6 L-leucine + 2 L-lysine + L-phenylalanine  (cytoplasm)

10262. r_YPL059W_subunit_degradation
   195 H2O + 195 ATP + YPL059W_subunit → 195 H+ + 195 phosphate + 18 L-glutamate + 5 L-methionine + 12 L-alanine + 4 L-glutamine + 195 ADP + 6 L-aspartate + 9 L-glycine + 9 L-arginine + 5 L-asparagine + 8 L-serine + 2 L-cysteine + 10 L-isoleucine + 11 L-proline + 7 L-threonine + L-tryptophan + 4 L-tyrosine + 15 L-leucine + 9 L-lysine + 9 L-phenylalanine + 7 L-valine  (cytoplasm)

10263. r_YPL076W_SP_degradation
   27 H2O + 27 ATP + YPL076W_sp → 27 H+ + 27 phosphate + L-glutamate + L-methionine + L-glutamine + 27 ADP + L-aspartate + 2 L-arginine + L-asparagine + L-serine + 2 L-proline + 2 L-threonine + 2 L-tryptophan + 2 L-tyrosine + 3 L-leucine + 2 L-lysine  (cytoplasm)

10264. r_YPL078C_subunit_degradation
   317 H2O + 317 ATP + YPL078C_subunit → 317 H+ + 317 phosphate + 18 L-glutamate + 7 L-methionine + 23 L-alanine + 13 L-glutamine + 317 ADP + 9 L-aspartate + 10 L-glycine + 11 L-arginine + 10 L-asparagine + 26 L-serine + L-cysteine + 2 L-histidine + 13 L-isoleucine + 6 L-proline + 11 L-threonine + L-tryptophan + 6 L-tyrosine + 27 L-leucine + 21 L-lysine + 7 L-phenylalanine + 23 L-valine  (cytoplasm)

10265. r_YPL092W_SP_degradation
   27 H2O + 27 ATP + YPL092W_sp → 27 H+ + 27 phosphate + 4 L-methionine + 2 L-alanine + L-glutamine + 27 ADP + L-aspartate + L-arginine + L-asparagine + L-proline + L-threonine + L-tryptophan + 2 L-leucine + 3 L-phenylalanine + 3 L-valine  (cytoplasm)

10266. r_YPL096C_A_SP_degradation
   27 H2O + 27 ATP + YPL096C_A_sp → 27 H+ + 27 phosphate + L-methionine + L-glutamine + 27 ADP + L-aspartate + 2 L-glycine + 2 L-arginine + 2 L-serine + L-isoleucine + L-proline + L-threonine + L-tyrosine + 4 L-leucine + 2 L-phenylalanine + 2 L-valine  (cytoplasm)

10267. r_YPL097W_subunit_degradation
   639 H2O + 639 ATP + YPL097W_subunit → 639 H+ + 639 phosphate + 20 L-glutamate + 8 L-methionine + 23 L-alanine + 22 L-glutamine + 639 ADP + 29 L-aspartate + 34 L-glycine + 28 L-arginine + 29 L-asparagine + 43 L-serine + 7 L-cysteine + 8 L-histidine + 35 L-isoleucine + 16 L-proline + 25 L-threonine + 3 L-tryptophan + 19 L-tyrosine + 55 L-leucine + 34 L-lysine + 22 L-phenylalanine + 33 L-valine  (cytoplasm)

10268. r_YPL104W_subunit_degradation
   855 H2O + 855 ATP + YPL104W_subunit → 855 H+ + 855 phosphate + 46 L-glutamate + 16 L-methionine + 35 L-alanine + 23 L-glutamine + 855 ADP + 39 L-aspartate + 32 L-glycine + 34 L-arginine + 37 L-asparagine + 45 L-serine + 8 L-cysteine + 12 L-histidine + 43 L-isoleucine + 34 L-proline + 30 L-threonine + 5 L-tryptophan + 22 L-tyrosine + 62 L-leucine + 61 L-lysine + 39 L-phenylalanine + 36 L-valine  (cytoplasm)

10269. r_YPL111W_subunit_degradation
   432 H2O + 432 ATP + YPL111W_subunit → 432 H+ + 432 phosphate + 20 L-glutamate + 11 L-methionine + 26 L-alanine + 4 L-glutamine + 432 ADP + 21 L-aspartate + 35 L-glycine + 8 L-arginine + 13 L-asparagine + 22 L-serine + 6 L-cysteine + 10 L-histidine + 21 L-isoleucine + 18 L-proline + 16 L-threonine + 3 L-tryptophan + 11 L-tyrosine + 35 L-leucine + 22 L-lysine + 6 L-phenylalanine + 26 L-valine  (cytoplasm)

10270. r_YPL132W_subunit_degradation
   390 H2O + 390 ATP + YPL132W_subunit → 390 H+ + 390 phosphate + 17 L-glutamate + 6 L-methionine + 32 L-alanine + 9 L-glutamine + 390 ADP + 20 L-aspartate + 11 L-glycine + 22 L-arginine + 10 L-asparagine + 20 L-serine + 5 L-cysteine + 4 L-histidine + 24 L-isoleucine + 16 L-proline + 14 L-threonine + 2 L-tryptophan + 11 L-tyrosine + 22 L-leucine + 20 L-lysine + 20 L-phenylalanine + 16 L-valine  (cytoplasm)

10271. r_YPL134C_subunit_degradation
   403 H2O + 403 ATP + YPL134C_subunit → 403 H+ + 403 phosphate + 12 L-glutamate + 9 L-methionine + 25 L-alanine + 10 L-glutamine + 403 ADP + 9 L-aspartate + 26 L-glycine + 13 L-arginine + 11 L-asparagine + 16 L-serine + 2 L-cysteine + 4 L-histidine + 19 L-isoleucine + 16 L-proline + 20 L-threonine + 3 L-tryptophan + 11 L-tyrosine + 28 L-leucine + 27 L-lysine + 19 L-phenylalanine + 31 L-valine  (cytoplasm)

10272. r_YPL135W_subunit_degradation
   214 H2O + 214 ATP + YPL135W_subunit → 214 H+ + 214 phosphate + 6 L-glutamate + 9 L-methionine + 16 L-alanine + 2 L-glutamine + 214 ADP + 8 L-aspartate + 10 L-glycine + 8 L-arginine + 6 L-asparagine + 12 L-serine + 3 L-cysteine + 4 L-histidine + 11 L-isoleucine + 10 L-proline + 11 L-threonine + 4 L-tyrosine + 15 L-leucine + 15 L-lysine + 3 L-phenylalanine + 13 L-valine  (cytoplasm)

10273. r_YPL148C_subunit_degradation
   224 H2O + 224 ATP + YPL148C_subunit → 224 H+ + 224 phosphate + 11 L-glutamate + 5 L-methionine + 9 L-alanine + 5 L-glutamine + 224 ADP + 8 L-aspartate + 8 L-glycine + 8 L-arginine + 6 L-asparagine + 12 L-serine + 6 L-cysteine + 7 L-histidine + 8 L-isoleucine + 8 L-proline + 8 L-threonine + L-tryptophan + 9 L-tyrosine + 20 L-leucine + 15 L-lysine + 10 L-phenylalanine + 10 L-valine  (cytoplasm)

10274. r_YPL172C_subunit_degradation
   600 H2O + 600 ATP + YPL172C_subunit → 600 H+ + 600 phosphate + 11 L-glutamate + 16 L-methionine + 38 L-alanine + 15 L-glutamine + 600 ADP + 12 L-aspartate + 29 L-glycine + 24 L-arginine + 29 L-asparagine + 32 L-serine + 7 L-cysteine + 12 L-histidine + 31 L-isoleucine + 24 L-proline + 32 L-threonine + 12 L-tryptophan + 21 L-tyrosine + 46 L-leucine + 27 L-lysine + 21 L-phenylalanine + 24 L-valine  (cytoplasm)

10275. r_YPL188W_subunit_degradation
   538 H2O + 538 ATP + YPL188W_subunit → 538 H+ + 538 phosphate + 17 L-glutamate + 6 L-methionine + 14 L-alanine + 14 L-glutamine + 538 ADP + 23 L-aspartate + 23 L-glycine + 19 L-arginine + 25 L-asparagine + 40 L-serine + 4 L-cysteine + 13 L-histidine + 29 L-isoleucine + 28 L-proline + 29 L-threonine + 4 L-tryptophan + 9 L-tyrosine + 40 L-leucine + 28 L-lysine + 19 L-phenylalanine + 31 L-valine  (cytoplasm)

10276. r_YPL189W_SP_degradation
   27 H2O + 27 ATP + YPL189W_sp → 27 H+ + 27 phosphate + 2 L-methionine + L-alanine + L-glutamine + 27 ADP + L-aspartate + L-arginine + 4 L-serine + L-cysteine + L-histidine + 2 L-isoleucine + L-tryptophan + 2 L-leucine + 2 L-phenylalanine + 2 L-valine  (cytoplasm)

10277. r_YPL206C_subunit_degradation
   417 H2O + 417 ATP + YPL206C_subunit → 417 H+ + 417 phosphate + 15 L-glutamate + 11 L-methionine + 19 L-alanine + 4 L-glutamine + 417 ADP + 20 L-aspartate + 15 L-glycine + 12 L-arginine + 9 L-asparagine + 16 L-serine + 6 L-cysteine + 10 L-histidine + 26 L-isoleucine + 9 L-proline + 19 L-threonine + 11 L-tryptophan + 9 L-tyrosine + 38 L-leucine + 29 L-lysine + 18 L-phenylalanine + 26 L-valine  (cytoplasm)

10278. r_YPL212C_subunit_degradation
   707 H2O + 707 ATP + YPL212C_subunit → 707 H+ + 707 phosphate + 51 L-glutamate + 13 L-methionine + 43 L-alanine + 20 L-glutamine + 707 ADP + 36 L-aspartate + 30 L-glycine + 27 L-arginine + 26 L-asparagine + 33 L-serine + 5 L-cysteine + 9 L-histidine + 36 L-isoleucine + 29 L-proline + 18 L-threonine + 4 L-tryptophan + 21 L-tyrosine + 32 L-leucine + 63 L-lysine + 26 L-phenylalanine + 23 L-valine  (cytoplasm)

10279. r_YPL221W_SP_degradation
   27 H2O + 27 ATP + YPL221W_sp → 27 H+ + 27 phosphate + L-methionine + 2 L-alanine + L-glutamine + 27 ADP + 3 L-cysteine + L-isoleucine + L-proline + 2 L-threonine + L-tryptophan + 5 L-leucine + 4 L-valine  (cytoplasm)

10280. r_YPL227C_SP_degradation
   27 H2O + 27 ATP + YPL227C_sp → 27 H+ + 27 phosphate + L-glutamate + L-methionine + 2 L-alanine + 27 ADP + 3 L-arginine + 2 L-asparagine + L-isoleucine + 2 L-threonine + 4 L-leucine + 3 L-phenylalanine + 2 L-valine  (cytoplasm)

10281. r_YPL234C_SP_degradation
   27 H2O + 27 ATP + YPL234C_sp → 27 H+ + 27 phosphate + L-methionine + 4 L-alanine + L-glutamine + 27 ADP + L-glycine + L-asparagine + 2 L-serine + L-isoleucine + 2 L-proline + L-threonine + 2 L-tyrosine + 2 L-leucine + 3 L-phenylalanine  (cytoplasm)

10282. r_YPL244C_SP_degradation
   27 H2O + 27 ATP + YPL244C_sp → 27 H+ + 27 phosphate + L-methionine + 3 L-alanine + 27 ADP + 2 L-glycine + 3 L-serine + L-cysteine + 3 L-isoleucine + 3 L-threonine + L-tyrosine + 2 L-leucine + L-phenylalanine + L-valine  (cytoplasm)

10283. r_YPL252C_subunit_degradation
   223 H2O + 223 ATP + YPL252C_subunit → 223 H+ + 223 phosphate + 10 L-glutamate + 6 L-methionine + 10 L-alanine + 4 L-glutamine + 223 ADP + 13 L-aspartate + 12 L-glycine + 8 L-arginine + 8 L-asparagine + 12 L-serine + 6 L-cysteine + 6 L-histidine + 11 L-isoleucine + 8 L-proline + 17 L-threonine + 4 L-tyrosine + 18 L-leucine + 9 L-lysine + 5 L-phenylalanine + 6 L-valine  (cytoplasm)

10284. r_YPL268W_subunit_degradation
   1129 H2O + 1129 ATP + YPL268W_subunit → 1129 H+ + 1129 phosphate + 53 L-glutamate + 20 L-methionine + 32 L-alanine + 39 L-glutamine + 1129 ADP + 45 L-aspartate + 34 L-glycine + 48 L-arginine + 48 L-asparagine + 77 L-serine + 13 L-cysteine + 25 L-histidine + 69 L-isoleucine + 33 L-proline + 50 L-threonine + 9 L-tryptophan + 28 L-tyrosine + 84 L-leucine + 73 L-lysine + 47 L-phenylalanine + 43 L-valine  (cytoplasm)

10285. r_YPL271W_subunit_degradation
   80 H2O + 80 ATP + YPL271W_subunit → 80 H+ + 80 phosphate + 2 L-glutamate + 2 L-methionine + 11 L-alanine + 4 L-glutamine + 80 ADP + L-aspartate + 2 L-glycine + 3 L-arginine + 3 L-asparagine + 7 L-serine + 3 L-isoleucine + 2 L-proline + 7 L-threonine + L-tryptophan + 4 L-tyrosine + 4 L-leucine + 4 L-lysine + L-phenylalanine + 2 L-valine  (cytoplasm)

10286. r_YPR001W_subunit_degradation
   631 H2O + 631 ATP + YPR001W_subunit → 631 H+ + 631 phosphate + 27 L-glutamate + 17 L-methionine + 28 L-alanine + 17 L-glutamine + 631 ADP + 16 L-aspartate + 40 L-glycine + 21 L-arginine + 29 L-asparagine + 41 L-serine + 7 L-cysteine + 13 L-histidine + 32 L-isoleucine + 24 L-proline + 26 L-threonine + 6 L-tryptophan + 12 L-tyrosine + 63 L-leucine + 28 L-lysine + 19 L-phenylalanine + 21 L-valine  (cytoplasm)

10287. r_YPR006C_subunit_degradation
   747 H2O + 747 ATP + YPR006C_subunit → 747 H+ + 747 phosphate + 41 L-glutamate + 18 L-methionine + 40 L-alanine + 19 L-glutamine + 747 ADP + 31 L-aspartate + 32 L-glycine + 26 L-arginine + 24 L-asparagine + 56 L-serine + 6 L-cysteine + 13 L-histidine + 28 L-isoleucine + 21 L-proline + 35 L-threonine + 12 L-tryptophan + 16 L-tyrosine + 50 L-leucine + 46 L-lysine + 29 L-phenylalanine + 33 L-valine  (cytoplasm)

10288. r_YPR011C_subunit_degradation
   423 H2O + 423 ATP + YPR011C_subunit → 423 H+ + 423 phosphate + 14 L-glutamate + 3 L-methionine + 22 L-alanine + 15 L-glutamine + 423 ADP + 7 L-aspartate + 30 L-glycine + 19 L-arginine + 17 L-asparagine + 30 L-serine + 5 L-cysteine + 2 L-histidine + 15 L-isoleucine + 11 L-proline + 18 L-threonine + 6 L-tryptophan + 15 L-tyrosine + 35 L-leucine + 15 L-lysine + 15 L-phenylalanine + 33 L-valine  (cytoplasm)

10289. r_YPR020W_subunit_degradation
   149 H2O + 149 ATP + YPR020W_subunit → 149 H+ + 149 phosphate + 5 L-glutamate + 2 L-methionine + 6 L-alanine + 7 L-glutamine + 149 ADP + 10 L-glycine + 3 L-arginine + 6 L-asparagine + 11 L-serine + L-cysteine + 2 L-histidine + 8 L-isoleucine + 3 L-proline + 3 L-threonine + 10 L-tyrosine + 16 L-leucine + 13 L-lysine + 3 L-phenylalanine + 7 L-valine  (cytoplasm)

10290. r_YPR021C_subunit_degradation
   1172 H2O + 1172 ATP + YPR021C_subunit → 1172 H+ + 1172 phosphate + 45 L-glutamate + 13 L-methionine + 42 L-alanine + 38 L-glutamine + 1172 ADP + 67 L-aspartate + 44 L-glycine + 41 L-arginine + 76 L-asparagine + 68 L-serine + 8 L-cysteine + 18 L-histidine + 64 L-isoleucine + 23 L-proline + 38 L-threonine + 3 L-tryptophan + 42 L-tyrosine + 98 L-leucine + 74 L-lysine + 67 L-phenylalanine + 34 L-valine  (cytoplasm)

10291. r_YPR026W_SP_degradation
   27 H2O + 27 ATP + YPR026W_sp → 27 H+ + 27 phosphate + L-glutamate + L-methionine + 2 L-alanine + 27 ADP + 2 L-arginine + 4 L-asparagine + 4 L-serine + L-isoleucine + L-tryptophan + L-tyrosine + 2 L-leucine + L-lysine + L-phenylalanine  (cytoplasm)

10292. r_YPR047W_subunit_degradation
   609 H2O + 609 ATP + YPR047W_subunit → 609 H+ + 609 phosphate + 34 L-glutamate + 14 L-methionine + 13 L-alanine + 12 L-glutamine + 609 ADP + 32 L-aspartate + 19 L-glycine + 28 L-arginine + 27 L-asparagine + 32 L-serine + 6 L-cysteine + 14 L-histidine + 35 L-isoleucine + 20 L-proline + 28 L-threonine + 10 L-tryptophan + 15 L-tyrosine + 43 L-leucine + 40 L-lysine + 19 L-phenylalanine + 29 L-valine  (cytoplasm)

10293. r_YPR058W_subunit_degradation
   399 H2O + 399 ATP + YPR058W_subunit → 399 H+ + 399 phosphate + 14 L-glutamate + 10 L-methionine + 27 L-alanine + 12 L-glutamine + 399 ADP + 9 L-aspartate + 31 L-glycine + 16 L-arginine + 13 L-asparagine + 16 L-serine + 5 L-cysteine + 7 L-histidine + 14 L-isoleucine + 16 L-proline + 23 L-threonine + 2 L-tryptophan + 7 L-tyrosine + 35 L-leucine + 17 L-lysine + 16 L-phenylalanine + 18 L-valine  (cytoplasm)

10294. r_YPR060C_subunit_degradation
   332 H2O + 332 ATP + YPR060C_subunit → 332 H+ + 332 phosphate + 27 L-glutamate + 4 L-methionine + 11 L-alanine + 5 L-glutamine + 332 ADP + 14 L-aspartate + 8 L-glycine + 15 L-arginine + 13 L-asparagine + 17 L-serine + 2 L-cysteine + 4 L-histidine + 27 L-isoleucine + 16 L-proline + 11 L-threonine + L-tryptophan + 10 L-tyrosine + 20 L-leucine + 23 L-lysine + 14 L-phenylalanine + 15 L-valine  (cytoplasm)

10295. r_YPR062W_subunit_degradation
   205 H2O + 205 ATP + YPR062W_subunit → 205 H+ + 205 phosphate + 13 L-glutamate + 8 L-methionine + 6 L-alanine + 5 L-glutamine + 205 ADP + 10 L-aspartate + 21 L-glycine + 7 L-arginine + 6 L-asparagine + 6 L-serine + 6 L-cysteine + 3 L-histidine + 10 L-isoleucine + 4 L-proline + 9 L-threonine + 2 L-tryptophan + 6 L-tyrosine + 9 L-leucine + 13 L-lysine + 4 L-phenylalanine + 11 L-valine  (cytoplasm)

10296. r_YPR069C_subunit_degradation
   380 H2O + 380 ATP + YPR069C_subunit → 380 H+ + 380 phosphate + 26 L-glutamate + 8 L-methionine + 19 L-alanine + 10 L-glutamine + 380 ADP + 17 L-aspartate + 14 L-glycine + 7 L-arginine + 9 L-asparagine + 17 L-serine + 4 L-cysteine + 10 L-histidine + 20 L-isoleucine + 14 L-proline + 20 L-threonine + 5 L-tryptophan + 12 L-tyrosine + 23 L-leucine + 24 L-lysine + 12 L-phenylalanine + 23 L-valine  (cytoplasm)

10297. r_YPR113W_subunit_degradation
   286 H2O + 286 ATP + YPR113W_subunit → 286 H+ + 286 phosphate + 6 L-glutamate + 9 L-methionine + 19 L-alanine + 7 L-glutamine + 286 ADP + 8 L-aspartate + 11 L-glycine + 7 L-arginine + 11 L-asparagine + 19 L-serine + 5 L-cysteine + 6 L-histidine + 8 L-isoleucine + 5 L-proline + 18 L-threonine + 4 L-tryptophan + 13 L-tyrosine + 25 L-leucine + 12 L-lysine + 13 L-phenylalanine + 15 L-valine  (cytoplasm)

10298. r_YPR121W_SP_degradation
   24 H2O + 24 ATP + YPR121W_sp → 24 H+ + 24 phosphate + L-methionine + L-alanine + 24 ADP + 2 L-glycine + L-arginine + 2 L-cysteine + 2 L-isoleucine + L-proline + 2 L-threonine + 4 L-leucine + 2 L-phenylalanine + L-valine  (cytoplasm)

10299. r_YPR138C_SP_degradation
   27 H2O + 27 ATP + YPR138C_sp → 27 H+ + 27 phosphate + L-glutamate + 2 L-methionine + 2 L-alanine + 27 ADP + 2 L-aspartate + 2 L-glycine + L-arginine + 2 L-serine + L-histidine + 3 L-threonine + L-tryptophan + L-tyrosine + L-leucine + L-phenylalanine + L-valine  (cytoplasm)

10300. r_YPR139C_SP_degradation
   27 H2O + 27 ATP + YPR139C_sp → 27 H+ + 27 phosphate + L-glutamate + L-methionine + L-alanine + 27 ADP + L-aspartate + 2 L-glycine + L-arginine + 3 L-asparagine + L-isoleucine + 2 L-proline + 3 L-threonine + L-tryptophan + L-tyrosine + L-leucine + L-lysine + L-phenylalanine  (cytoplasm)

10301. r_YPR140W_subunit_degradation
   495 H2O + 495 ATP + YPR140W_subunit → 495 H+ + 495 phosphate + 27 L-glutamate + 10 L-methionine + 17 L-alanine + 7 L-glutamine + 495 ADP + 23 L-aspartate + 19 L-glycine + 28 L-arginine + 17 L-asparagine + 31 L-serine + 2 L-cysteine + 6 L-histidine + 18 L-isoleucine + 27 L-proline + 18 L-threonine + 10 L-tryptophan + 12 L-tyrosine + 40 L-leucine + 26 L-lysine + 23 L-phenylalanine + 21 L-valine  (cytoplasm)

10302. r_YPR159W_SP_degradation
   27 H2O + 27 ATP + YPR159W_sp → 27 H+ + 27 phosphate + L-glutamate + L-methionine + 27 ADP + 2 L-aspartate + L-glycine + L-arginine + 3 L-asparagine + 2 L-serine + L-histidine + L-proline + 4 L-threonine + 3 L-leucine + L-phenylalanine  (cytoplasm)

10303. r_YPR191W_subunit_degradation
   478 H2O + 478 ATP + YPR191W_subunit → 478 H+ + 478 phosphate + 21 L-glutamate + 2 L-methionine + 35 L-alanine + 9 L-glutamine + 478 ADP + 25 L-aspartate + 20 L-glycine + 16 L-arginine + 18 L-asparagine + 32 L-serine + L-cysteine + 3 L-histidine + 12 L-isoleucine + 12 L-proline + 19 L-threonine + 15 L-tyrosine + 47 L-leucine + 31 L-lysine + 18 L-phenylalanine + 33 L-valine  (cytoplasm)

10304. sec_SRC_complex_formation
   YDR292C_folding + YKL154W_folding → sec_SRC_complex  (endoplasmic reticulum membrane)

10305. sec_SEC61C_complex_formation
   YER087C_B_folding + YLR378C_folding + YDR086C_folding → sec_SEC61C_complex  (endoplasmic reticulum membrane)

10306. sec_SSH1C_complex_formation
   YDR086C_folding + YER019C_A_folding + YBR283C_folding → sec_SSH1C_complex  (endoplasmic reticulum membrane)

10307. sec_SPC_complex_formation
   YIR022W_folding + YJR010C_A_folding + YML055W_folding + YLR066W_folding → sec_SPC_complex  (endoplasmic reticulum membrane)

10308. sec_Get1_Get2_complex_formation
   2 YGL020C_folding + 2 YER083C_folding → sec_Get1_Get2_complex  (endoplasmic reticulum membrane)

10309. sec_GPIR_complex_formation
   2 YLR088W_folding + 2 YDR331W_folding + 2 YHR188C_folding + 2 YDR434W_folding + 2 YLR459W_folding → sec_GPIR_complex  (endoplasmic reticulum membrane)

10310. sec_Bst1p_complex_formation
   YFL025C_folding → sec_Bst1p_complex  (endoplasmic reticulum membrane)

10311. sec_Per1p_complex_formation
   YCR044C_folding → sec_Per1p_complex  (endoplasmic reticulum membrane)

10312. sec_Gup1p_complex_formation
   YGL084C_folding → sec_Gup1p_complex  (endoplasmic reticulum membrane)

10313. sec_Cwh43p_Gpi7p_Mcd4p_complex_formation
   YKL165C_folding + YJL062W_folding + YCR017C_folding → sec_Cwh43p_Gpi7p_Mcd4p_complex  (endoplasmic reticulum membrane)

10314. sec_Ted1p_complex_formation
   YIL039W_folding → sec_Ted1p_complex  (endoplasmic reticulum membrane)

10315. sec_Pmt2p_Pmt5p_Pmt1p_Pmt6p_Pmt4p_Pmt3p_complex_formation
   YAL023C_folding + YDL095W_folding + YDL093W_folding + YJR143C_folding + YOR321W_folding + YGR199W_folding → sec_Pmt2p_Pmt5p_Pmt1p_Pmt6p_Pmt4p_Pmt3p_complex  (endoplasmic reticulum membrane)

10316. sec_Cwh41p_complex_formation
   YGL027C_folding → sec_Cwh41p_complex  (endoplasmic reticulum membrane)

10317. sec_Mns1p_complex_formation
   YJR131W_folding → sec_Mns1p_complex  (endoplasmic reticulum membrane)

10318. sec_Cue1p_Ubc6p_Ubc7p_Yos9p_Hrd1p_Hrd3p_Der1p_Usa1p_complex_formation
   YMR264W_folding + YMR022W_folding + 2 YDR057W_folding + YLR207W_folding + 2 YOL013C_folding + YER100W_folding + YBR201W_folding + YML029W_folding → sec_Cue1p_Ubc6p_Ubc7p_Yos9p_Hrd1p_Hrd3p_Der1p_Usa1p_complex  (endoplasmic reticulum membrane)

10319. sec_Cue1p_Ubc6p_Ubc7p_Doa10p_complex_formation
   YMR264W_folding + YMR022W_folding + YER100W_folding + YIL030C_folding → sec_Cue1p_Ubc6p_Ubc7p_Doa10p_complex  (endoplasmic reticulum membrane)

10320. sec_Cue1p_Ubc6p_Ubc7p_Hrd1p_Hrd3p_Der1p_complex_formation
   YMR264W_folding + YMR022W_folding + YLR207W_folding + 2 YOL013C_folding + YER100W_folding + YBR201W_folding → sec_Cue1p_Ubc6p_Ubc7p_Hrd1p_Hrd3p_Der1p_complex  (endoplasmic reticulum membrane)

10321. sec_Mnn1p_complex_formation
   YER001W_folding → sec_Mnn1p_complex  (Golgi membrane)

10322. YAL007C ERAD misfold sec Kar2p complex (YAL007C_misfold_ERAD_sec_Kar2p_complex)
   5 H2O + 5 ATP + YAL007C → 5 H+ + 5 phosphate + 5 ADP + YAL007C_misf  (endoplasmic reticulum)

10323. YAL007C_ERAD2B
   YAL007C_misf → YAL007C_misf_G1  (endoplasmic reticulum)

10324. YAL007C_ER no real function3 (YAL007C_ERAD3B)
   YAL007C_misf_G1 → YAL007C_misf_G2  (endoplasmic reticulum)

10325. YAL007C_ER no real function4 (YAL007C_ERAD4B)
   YAL007C_misf_G2 → YAL007C_misf_G3  (endoplasmic reticulum)

10326. YAL007C_GPImisfoldII (YAL007C_ERAD5B)
   YAL007C_misf_G3 → YAL007C_misf_G4  (endoplasmic reticulum)

10327. YAL007C sec Cue1p Ubc6p Ubc7p Hrd1p Hrd3p Der1p complex (YAL007C_ERADM_sec_Cue1p_Ubc6p_Ubc7p_Hrd1p_Hrd3p_Der1p_complex)
   YAL007C_misf_G4 → YAL007C_misf_G5  (endoplasmic reticulum)

10328. YAL007C_ERADM2_sec_Cue1p_Ubc6p_Ubc7p_Doa10p_complex
   YAL007C_misf_G4 → YAL007C_misf_G5  (endoplasmic reticulum)

10329. YAL007C_cycle_accumulation
   YAL007C_misf → YAL007C_misf2  (endoplasmic reticulum)

10330. YAL007C cycle accumulation sec acc kar2p complex (YAL007C_cycle_accumulation_sec_acc_Kar2p_complex)
   50 H2O + 50 ATP + YAL007C_misf2 → 50 H+ + 50 phosphate + 50 ADP + YAL007C_misfolding_acc  (endoplasmic reticulum)

10331. YAL007C ERAD sec Dsk2p Rad23p Uba1p complex (YAL007C_ERAD7C_sec_Dsk2p_Rad23p_Uba1p_complex)
   YAL007C_misf_G6 → YAL007C_misfolding  (cytoplasm)

10332. YAL007C_degradation_misfolding_c
   YAL007C_misfolding → YAL007C_subunit  (cytoplasm)

10333. r_YAL007C_subunit_degradation
   247 H2O + 247 ATP + YAL007C_subunit → 247 H+ + 247 phosphate + 13 L-glutamate + 3 L-methionine + 12 L-alanine + 5 L-glutamine + 247 ADP + 12 L-aspartate + 8 L-glycine + 6 L-arginine + 13 L-asparagine + 16 L-serine + 2 L-cysteine + L-histidine + 18 L-isoleucine + 3 L-proline + 15 L-threonine + 2 L-tryptophan + 9 L-tyrosine + 18 L-leucine + 13 L-lysine + 9 L-phenylalanine + 13 L-valine  (cytoplasm)

10334. YAL007C_COPII_TransM_ERGL1B_sec_Sec12p_Sar1p_Sec23p_Sec24p_Bet1p_Bos1p_complex Pre budding complex forming for soluble proteins (YAL007C_COPII_TransM_ERGL1B_sec_Sec12p_Sar1p_Sec23p_Sec24p_Bet1p_Bos1p_complex)
   H2O + GTP + YAL007C → H+ + phosphate + GDP + YAL007C_COP_coated  (endoplasmic reticulum)

10335. YAL007C Mature (YAL007C_Mature)
   YAL007C → YAL007C_mature  (Golgi)

10336. YAR002C A ERAD misfold sec Kar2p complex (YAR002C_A_misfold_ERAD_sec_Kar2p_complex)
   6 H2O + 6 ATP + YAR002C_A → 6 H+ + 6 phosphate + 6 ADP + YAR002C_A_misf  (endoplasmic reticulum)

10337. YAR002C_A_ERAD2B
   YAR002C_A_misf → YAR002C_A_misf_G1  (endoplasmic reticulum)

10338. YAR002C_A_ER no real function3 (YAR002C_A_ERAD3B)
   YAR002C_A_misf_G1 → YAR002C_A_misf_G2  (endoplasmic reticulum)

10339. YAR002C_A_ER no real function4 (YAR002C_A_ERAD4B)
   YAR002C_A_misf_G2 → YAR002C_A_misf_G3  (endoplasmic reticulum)

10340. YAR002C A GPImisfoldII (YAR002C_A_ERAD5B)
   YAR002C_A_misf_G3 → YAR002C_A_misf_G4  (endoplasmic reticulum)

10341. YAR002C A sec Cue1p Ubc6p Ubc7p Hrd1p Hrd3p Der1p complex (YAR002C_A_ERADM_sec_Cue1p_Ubc6p_Ubc7p_Hrd1p_Hrd3p_Der1p_complex)
   YAR002C_A_misf_G4 → YAR002C_A_misf_G5  (endoplasmic reticulum)

10342. YAR002C_A_ERADM2_sec_Cue1p_Ubc6p_Ubc7p_Doa10p_complex
   YAR002C_A_misf_G4 → YAR002C_A_misf_G5  (endoplasmic reticulum)

10343. YAR002C_A_cycle_accumulation
   YAR002C_A_misf → YAR002C_A_misf2  (endoplasmic reticulum)

10344. YAR002C A cycle accumulation sec acc kar2p complex (YAR002C_A_cycle_accumulation_sec_acc_Kar2p_complex)
   60 H2O + 60 ATP + YAR002C_A_misf2 → 60 H+ + 60 phosphate + 60 ADP + YAR002C_A_misfolding_acc  (endoplasmic reticulum)

10345. YAR002C A ERAD sec Dsk2p Rad23p Uba1p complex (YAR002C_A_ERAD7C_sec_Dsk2p_Rad23p_Uba1p_complex)
   YAR002C_A_misf_G6 → YAR002C_A_misfolding  (cytoplasm)

10346. YAR002C_A_degradation_misfolding_c
   YAR002C_A_misfolding → YAR002C_A_subunit  (cytoplasm)

10347. r_YAR002C_A_subunit_degradation
   256 H2O + 256 ATP + YAR002C_A_subunit → 256 H+ + 256 phosphate + 12 L-glutamate + 4 L-methionine + 16 L-alanine + 12 L-glutamine + 256 ADP + 15 L-aspartate + 14 L-glycine + 8 L-arginine + 5 L-asparagine + 11 L-serine + 3 L-cysteine + 6 L-histidine + 15 L-isoleucine + L-proline + 9 L-threonine + 4 L-tryptophan + 6 L-tyrosine + 16 L-leucine + 19 L-lysine + 10 L-phenylalanine + 12 L-valine  (cytoplasm)

10348. YAR002C_A_COPII_TransM_ERGL1B_sec_Sec12p_Sar1p_Sec23p_Sec24p_Bet1p_Bos1p_complex Pre budding complex forming for soluble proteins (YAR002C_A_COPII_TransM_ERGL1B_sec_Sec12p_Sar1p_Sec23p_Sec24p_Bet1p_Bos1p_complex)
   H2O + GTP + YAR002C_A → H+ + phosphate + GDP + YAR002C_A_COP_coated  (endoplasmic reticulum)

10349. YAR002C_A Mature (YAR002C_A_Mature)
   YAR002C_A → YAR002C_A_mature  (Golgi)

10350. YBL040C ERAD misfold sec Kar2p complex (YBL040C_misfold_ERAD_sec_Kar2p_complex)
   6 H2O + 6 ATP + YBL040C → 6 H+ + 6 phosphate + 6 ADP + YBL040C_misf  (endoplasmic reticulum)

10351. YBL040C_ERAD2B
   YBL040C_misf → YBL040C_misf_G1  (endoplasmic reticulum)

10352. YBL040C_ER no real function3 (YBL040C_ERAD3B)
   YBL040C_misf_G1 → YBL040C_misf_G2  (endoplasmic reticulum)

10353. YBL040C_ER no real function4 (YBL040C_ERAD4B)
   YBL040C_misf_G2 → YBL040C_misf_G3  (endoplasmic reticulum)

10354. YBL040C_GPImisfoldII (YBL040C_ERAD5B)
   YBL040C_misf_G3 → YBL040C_misf_G4  (endoplasmic reticulum)

10355. YBL040C sec Cue1p Ubc6p Ubc7p Hrd1p Hrd3p Der1p complex (YBL040C_ERADM_sec_Cue1p_Ubc6p_Ubc7p_Hrd1p_Hrd3p_Der1p_complex)
   YBL040C_misf_G4 → YBL040C_misf_G5  (endoplasmic reticulum)

10356. YBL040C_ERADM2_sec_Cue1p_Ubc6p_Ubc7p_Doa10p_complex
   YBL040C_misf_G4 → YBL040C_misf_G5  (endoplasmic reticulum)

10357. YBL040C_cycle_accumulation
   YBL040C_misf → YBL040C_misf2  (endoplasmic reticulum)

10358. YBL040C cycle accumulation sec acc kar2p complex (YBL040C_cycle_accumulation_sec_acc_Kar2p_complex)
   60 H2O + 60 ATP + YBL040C_misf2 → 60 H+ + 60 phosphate + 60 ADP + YBL040C_misfolding_acc  (endoplasmic reticulum)

10359. YBL040C ERAD sec Dsk2p Rad23p Uba1p complex (YBL040C_ERAD7C_sec_Dsk2p_Rad23p_Uba1p_complex)
   YBL040C_misf_G6 → YBL040C_misfolding  (cytoplasm)

10360. YBL040C_degradation_misfolding_c
   YBL040C_misfolding → YBL040C_subunit  (cytoplasm)

10361. r_YBL040C_subunit_degradation
   284 H2O + 284 ATP + YBL040C_subunit → 284 H+ + 284 phosphate + 5 L-glutamate + 8 L-methionine + 11 L-alanine + 5 L-glutamine + 284 ADP + 6 L-aspartate + 10 L-glycine + 8 L-arginine + 6 L-asparagine + 15 L-serine + 8 L-histidine + 21 L-isoleucine + 4 L-proline + 17 L-threonine + 5 L-tryptophan + 15 L-tyrosine + 33 L-leucine + 15 L-lysine + 18 L-phenylalanine + 10 L-valine  (cytoplasm)

10362. YBL040C_COPII_TransM_ERGL1B_sec_Sec12p_Sar1p_Sec23p_Sec24p_Bet1p_Bos1p_complex Pre budding complex forming for soluble proteins (YBL040C_COPII_TransM_ERGL1B_sec_Sec12p_Sar1p_Sec23p_Sec24p_Bet1p_Bos1p_complex)
   H2O + GTP + YBL040C → H+ + phosphate + GDP + YBL040C_COP_coated  (endoplasmic reticulum)

10363. YBL040C Mature (YBL040C_Mature)
   YBL040C → YBL040C_mature  (Golgi)

10364. YBL050W ERAD misfold sec Kar2p complex (YBL050W_misfold_ERAD_sec_Kar2p_complex)
   7 H2O + 7 ATP + YBL050W → 7 H+ + 7 phosphate + 7 ADP + YBL050W_misf  (endoplasmic reticulum)

10365. YBL050W_ERAD2B
   YBL050W_misf → YBL050W_misf_G1  (endoplasmic reticulum)

10366. YBL050W_ER no real function3 (YBL050W_ERAD3B)
   YBL050W_misf_G1 → YBL050W_misf_G2  (endoplasmic reticulum)

10367. YBL050W_ER no real function4 (YBL050W_ERAD4B)
   YBL050W_misf_G2 → YBL050W_misf_G3  (endoplasmic reticulum)

10368. YBL050W_GPImisfoldII (YBL050W_ERAD5B)
   YBL050W_misf_G3 → YBL050W_misf_G4  (endoplasmic reticulum)

10369. YBL050W_Survaliancecplx formation of misfoled protein_Yos9p_Hrd3p_Hrd1p_Usa1p_Der1p (YBL050W_ERADL_sec_Cue1p_Ubc6p_Ubc7p_Yos9p_Hrd1p_Hrd3p_Der1p_Usa1p_complex)
   YBL050W_misf_G4 → YBL050W_misf_G5  (endoplasmic reticulum)

10370. YBL050W_cycle_accumulation
   YBL050W_misf → YBL050W_misf2  (endoplasmic reticulum)

10371. YBL050W cycle accumulation sec acc kar2p complex (YBL050W_cycle_accumulation_sec_acc_Kar2p_complex)
   70 H2O + 70 ATP + YBL050W_misf2 → 70 H+ + 70 phosphate + 70 ADP + YBL050W_misfolding_acc  (endoplasmic reticulum)

10372. YBL050W ERAD sec Dsk2p Rad23p Uba1p complex (YBL050W_ERAD7C_sec_Dsk2p_Rad23p_Uba1p_complex)
   YBL050W_misf_G6 → YBL050W_misfolding  (cytoplasm)

10373. YBL050W_degradation_misfolding_c
   YBL050W_misfolding → YBL050W_subunit  (cytoplasm)

10374. r_YBL050W_subunit_degradation
   379 H2O + 379 ATP + YBL050W_subunit → 379 H+ + 379 phosphate + 24 L-glutamate + 5 L-methionine + 30 L-alanine + 15 L-glutamine + 379 ADP + 24 L-aspartate + 17 L-glycine + 10 L-arginine + 15 L-asparagine + 25 L-serine + 7 L-cysteine + 3 L-histidine + 14 L-isoleucine + 3 L-proline + 6 L-threonine + 3 L-tryptophan + 11 L-tyrosine + 30 L-leucine + 27 L-lysine + 15 L-phenylalanine + 9 L-valine  (cytoplasm)

10375. YBL050W_s_COPII_normal_ERGL1A_sec_Sec12p_Sar1p_Sec23p_Sec24p_Erv29p_Bet1p_Bos1p_complex Pre budding complex forming for soluble proteins (YBL050W_COPII_normal_ERGL1A_sec_Sec12p_Sar1p_Sec23p_Sec24p_Erv29p_Bet1p_Bos1p_complex)
   H2O + GTP + YBL050W → H+ + phosphate + GDP + YBL050W_COP_coated  (endoplasmic reticulum)

10376. YBL050W Mature (YBL050W_Mature)
   YBL050W → YBL050W_mature  (Golgi)

10377. YBR015C_degradation_misfolding_c
   YBR015C_misfolding → YBR015C_subunit  (cytoplasm)

10378. r_YBR015C_subunit_degradation
   748 H2O + 748 ATP + YBR015C_subunit → 748 H+ + 748 phosphate + 34 L-glutamate + 10 L-methionine + 34 L-alanine + 9 L-glutamine + 748 ADP + 48 L-aspartate + 35 L-glycine + 16 L-arginine + 35 L-asparagine + 42 L-serine + 6 L-cysteine + 11 L-histidine + 27 L-isoleucine + 25 L-proline + 34 L-threonine + 4 L-tryptophan + 36 L-tyrosine + 54 L-leucine + 54 L-lysine + 31 L-phenylalanine + 32 L-valine  (cytoplasm)

10379. YBR015C M8 GLNG Golgi N linked glycosylation I sec Och1p complex (YBR015C_GLNG_Golgi_N_linked_glycosylation_I_sec_Och1p_complex)
   3 GDP-alpha-D-mannose + YBR015C_M8 → 3 GDP + YBR015C_M8_GNG_G1  (Golgi)

10380. YBR015C M8 GLNG Golgi N linked glycosylation II sec MPOLI complex (YBR015C_GLNG_Golgi_N_linked_glycosylation_II_sec_MPOLI_complex)
   27 GDP-alpha-D-mannose + YBR015C_M8_GNG_G1 → 27 GDP + YBR015C_M8_GNG_G2  (Golgi)

10381. YBR015C M8 GLNG Golgi N linked glycosylation III sec MPoLII complex (YBR015C_GLNG_Golgi_N_linked_glycosylation_III_sec_MPoLII_complex)
   90 GDP-alpha-D-mannose + YBR015C_M8_GNG_G2 → 90 GDP + YBR015C_M8_GNG_G3  (Golgi)

10382. YBR015C M8 GLNG Golgi N linked glycosylation II sec Mnn1p Mnn2p Mnn5p complex (YBR015C_GLNG_Golgi_N_linked_glycosylation_II_sec_Mnn1p_Mnn2p_Mnn5p_complex)
   3 GDP-alpha-D-mannose + YBR015C_M8_GNG_G3 → 3 GDP + YBR015C_M8_GNG_G4  (Golgi)

10383. YBR015C_M8_GNG_G4 Mature (YBR015C_Mature)
   YBR015C_M8_GNG_G4 → YBR015C_M8_GNG_G4_mature  (Golgi)

10384. YBR170C ERAD misfold sec Kar2p complex (YBR170C_misfold_ERAD_sec_Kar2p_complex)
   15 H2O + 15 ATP + YBR170C → 15 H+ + 15 phosphate + 15 ADP + YBR170C_misf  (endoplasmic reticulum)

10385. YBR170C_ERAD2B
   YBR170C_misf → YBR170C_misf_G1  (endoplasmic reticulum)

10386. YBR170C_ER no real function3 (YBR170C_ERAD3B)
   YBR170C_misf_G1 → YBR170C_misf_G2  (endoplasmic reticulum)

10387. YBR170C_ER no real function4 (YBR170C_ERAD4B)
   YBR170C_misf_G2 → YBR170C_misf_G3  (endoplasmic reticulum)

10388. YBR170C_GPImisfoldII (YBR170C_ERAD5B)
   YBR170C_misf_G3 → YBR170C_misf_G4  (endoplasmic reticulum)

10389. YBR170C_Survaliancecplx formation of misfoled protein_Yos9p_Hrd3p_Hrd1p_Usa1p_Der1p (YBR170C_ERADL_sec_Cue1p_Ubc6p_Ubc7p_Yos9p_Hrd1p_Hrd3p_Der1p_Usa1p_complex)
   YBR170C_misf_G4 → YBR170C_misf_G5  (endoplasmic reticulum)

10390. YBR170C_cycle_accumulation
   YBR170C_misf → YBR170C_misf2  (endoplasmic reticulum)

10391. YBR170C cycle accumulation sec acc kar2p complex (YBR170C_cycle_accumulation_sec_acc_Kar2p_complex)
   150 H2O + 150 ATP + YBR170C_misf2 → 150 H+ + 150 phosphate + 150 ADP + YBR170C_misfolding_acc  (endoplasmic reticulum)

10392. YBR170C ERAD sec Dsk2p Rad23p Uba1p complex (YBR170C_ERAD7C_sec_Dsk2p_Rad23p_Uba1p_complex)
   YBR170C_misf_G6 → YBR170C_misfolding  (cytoplasm)

10393. YBR170C_degradation_misfolding_c
   YBR170C_misfolding → YBR170C_subunit  (cytoplasm)

10394. r_YBR170C_subunit_degradation
   754 H2O + 754 ATP + YBR170C_subunit → 754 H+ + 754 phosphate + 47 L-glutamate + 17 L-methionine + 25 L-alanine + 27 L-glutamine + 754 ADP + 34 L-aspartate + 39 L-glycine + 22 L-arginine + 30 L-asparagine + 52 L-serine + 10 L-cysteine + 18 L-histidine + 36 L-isoleucine + 24 L-proline + 25 L-threonine + 7 L-tryptophan + 22 L-tyrosine + 48 L-leucine + 40 L-lysine + 25 L-phenylalanine + 33 L-valine  (cytoplasm)

10395. YBR170C_s_COPII_normal_ERGL1A_sec_Sec12p_Sar1p_Sec23p_Sec24p_Erv29p_Bet1p_Bos1p_complex Pre budding complex forming for soluble proteins (YBR170C_COPII_normal_ERGL1A_sec_Sec12p_Sar1p_Sec23p_Sec24p_Erv29p_Bet1p_Bos1p_complex)
   H2O + GTP + YBR170C → H+ + phosphate + GDP + YBR170C_COP_coated  (endoplasmic reticulum)

10396. YBR170C Mature (YBR170C_Mature)
   YBR170C → YBR170C_mature  (Golgi)

10397. YBR170C_mature_GLER3_final demand (YBR170C_GLER3_Final_demand)
   YBR170C_mature → YBR170C_folding  (endoplasmic reticulum)

10398. YBR171W_degradation_misfolding_c
   YBR171W_misfolding → YBR171W_subunit  (cytoplasm)

10399. r_YBR171W_subunit_degradation
   240 H2O + 240 ATP + YBR171W_subunit → 240 H+ + 240 phosphate + 20 L-glutamate + 4 L-methionine + 9 L-alanine + 9 L-glutamine + 240 ADP + 6 L-aspartate + 5 L-glycine + 10 L-arginine + 9 L-asparagine + 13 L-serine + 3 L-cysteine + 2 L-histidine + 15 L-isoleucine + 4 L-proline + 4 L-threonine + 3 L-tryptophan + 7 L-tyrosine + 21 L-leucine + 20 L-lysine + 8 L-phenylalanine + 14 L-valine  (cytoplasm)

10400. YBR171W M8 GLNG Golgi N linked glycosylation I sec Och1p complex (YBR171W_GLNG_Golgi_N_linked_glycosylation_I_sec_Och1p_complex)
   2 GDP-alpha-D-mannose + YBR171W_M8 → 2 GDP + YBR171W_M8_GNG_G1  (Golgi)

10401. YBR171W M8 GLNG Golgi N linked glycosylation II sec MPOLI complex (YBR171W_GLNG_Golgi_N_linked_glycosylation_II_sec_MPOLI_complex)
   18 GDP-alpha-D-mannose + YBR171W_M8_GNG_G1 → 18 GDP + YBR171W_M8_GNG_G2  (Golgi)

10402. YBR171W M8 GLNG Golgi N linked glycosylation III sec MPoLII complex (YBR171W_GLNG_Golgi_N_linked_glycosylation_III_sec_MPoLII_complex)
   60 GDP-alpha-D-mannose + YBR171W_M8_GNG_G2 → 60 GDP + YBR171W_M8_GNG_G3  (Golgi)

10403. YBR171W M8 GLNG Golgi N linked glycosylation II sec Mnn1p Mnn2p Mnn5p complex (YBR171W_GLNG_Golgi_N_linked_glycosylation_II_sec_Mnn1p_Mnn2p_Mnn5p_complex)
   2 GDP-alpha-D-mannose + YBR171W_M8_GNG_G3 → 2 GDP + YBR171W_M8_GNG_G4  (Golgi)

10404. YBR171W_M8_GNG_G4 Mature (YBR171W_Mature)
   YBR171W_M8_GNG_G4 → YBR171W_M8_GNG_G4_mature  (Golgi)

10405. YBR201W ERAD misfold sec Kar2p complex (YBR201W_misfold_ERAD_sec_Kar2p_complex)
   5 H2O + 5 ATP + YBR201W → 5 H+ + 5 phosphate + 5 ADP + YBR201W_misf  (endoplasmic reticulum)

10406. YBR201W_ERAD2B
   YBR201W_misf → YBR201W_misf_G1  (endoplasmic reticulum)